One subsystem of GCF_009876425.1 (pascalaldo/bigg_models_data), a genome-scale metabolic model of an organism or community that the file does not name: 25 reactions and 39 genes.
The model file names no subsystems; reactions are grouped by the subsystem or pathway that their identifiers have in BiGG, VMH, KEGG or MetaCyc, so a group may be only a fragment of its pathway.

reaction | equation | compartment | EC | gene rule | PMID
6-phospho-beta-glucosidase | H2O + Salicin 6-phosphate ⇌ 2-(Hydroxymethyl)phenol + D-Glucose 6-phosphate | cytosol | 3.2.1.86 | CLOINNGCF_009876425_14085 | -
Glucose-6-phosphate phosphatase | D-Glucose 6-phosphate + H2O → D-Glucose + Phosphate | cytosol | 3.1.3.58, 3.1.3.9 | CLOINNGCF_009876425_00125 or CLOINNGCF_009876425_11780 or CLOINNGCF_009876425_15560 or CLOINNGCF_009876425_18490 | -
Aldose 1-epimerase (glucose) | D-Glucose (glc__bD_c) ⇌ D-Glucose (glc__D_c) | cytosol | - | CLOINNGCF_009876425_11590 | -
GalMr_2 | Alpha D-glucose ⇌ D-Glucose | cytosol | - | CLOINNGCF_009876425_04335 | -
Hexokinase (D-glucose:ATP) | ATP + D-Glucose → ADP + D-Glucose 6-phosphate + H+ | cytosol | 2.7.1.1, 2.7.1.2 | CLOINNGCF_009876425_11860 or CLOINNGCF_009876425_15625 | -
Glucose-6-phosphate isomerase | D-Glucose 6-phosphate ⇌ D-Fructose 6-phosphate | cytosol | 5.3.1.9 | CLOINNGCF_009876425_07665 or CLOINNGCF_009876425_13095 | -
Glucose 6 phosphate isomerase | Beta D glucose 6 phosphate ⇌ D-Fructose 6-phosphate | cytosol | 5.3.1.9 | CLOINNGCF_009876425_07665 | -
Phosphofructokinase | ATP + D-Fructose 6-phosphate → ADP + D-Fructose 1,6-bisphosphate + H+ | cytosol | 2.7.1.11 | CLOINNGCF_009876425_09440 or CLOINNGCF_009876425_15690 | -
Fructose-bisphosphate aldolase | D-Fructose 1,6-bisphosphate ⇌ Dihydroxyacetone phosphate + Glyceraldehyde 3-phosphate | cytosol | 4.1.2.13 | CLOINNGCF_009876425_00625 or CLOINNGCF_009876425_00785 or CLOINNGCF_009876425_06125 or CLOINNGCF_009876425_08330 or CLOINNGCF_009876425_13955 or CLOINNGCF_009876425_15740 or CLOINNGCF_009876425_15905 or CLOINNGCF_009876425_21340 | -
Triose-phosphate isomerase | Dihydroxyacetone phosphate ⇌ Glyceraldehyde 3-phosphate | cytosol | 5.3.1.1 | CLOINNGCF_009876425_00990 or CLOINNGCF_009876425_00995 | -
Glyceraldehyde-3-phosphate dehydrogenase | Glyceraldehyde 3-phosphate + NAD+ + Phosphate ⇌ 3-Phospho-D-glyceroyl phosphate + H+ + NADH | cytosol | 1.2.1.12, 1.2.1.59 | CLOINNGCF_009876425_20635 | -
Glyceraldehyde-3-phosphate dehydrogenase (NAD(P)+) (phosphorylating) | 3-Phospho-D-glyceroyl phosphate + H+ + NADPH → Glyceraldehyde 3-phosphate + NADP+ + Phosphate | cytosol | 1.2.1.13, 1.2.1.59 | CLOINNGCF_009876425_20635 | -
Phosphoglycerate kinase | 3-Phospho-D-glycerate + ATP ⇌ 3-Phospho-D-glyceroyl phosphate + ADP | cytosol | 2.7.2.3 | CLOINNGCF_009876425_00995 | -
Fructose-bisphosphatase | D-Fructose 1,6-bisphosphate + H2O → D-Fructose 6-phosphate + Phosphate | cytosol | 3.1.3.11 | CLOINNGCF_009876425_04360 | -
Glucose-6-phosphateisomerase,glycosome | Alpha-D-glucose 6 phosphate ⇌ D-Fructose 6-phosphate | cytosol | - | CLOINNGCF_009876425_07665 | -
Enolase | D-Glycerate 2-phosphate ⇌ H2O + Phosphoenolpyruvate | cytosol | 4.2.1.11 | CLOINNGCF_009876425_20575 | -
Pyruvate kinase | ADP + H+ + Phosphoenolpyruvate → ATP + Pyruvate | cytosol | 2.7.1.40 | CLOINNGCF_009876425_05435 or CLOINNGCF_009876425_15685 | -
L-lactate dehydrogenase | L-Lactate + NAD+ ⇌ H+ + NADH + Pyruvate | cytosol | 1.1.1.27 | CLOINNGCF_009876425_01270 | -
Pyruvate-ferredoxin oxidoreductase | CoA + 2 Oxidized ferredoxin + Pyruvate → Acetyl-CoA + CO2 + 2 Reduced ferredoxin + H+ | cytosol | 1.2.7.1, 1.2.7.11 | CLOINNGCF_009876425_04465 | -
Glucose-1-phosphatase | D-Glucose 1-phosphate + H2O → D-Glucose + Phosphate | cytosol | 3.1.3.10 | CLOINNGCF_009876425_03745 or CLOINNGCF_009876425_04360 or CLOINNGCF_009876425_18490 | -
Glucose-1-phosphate adenylyltransferase | ATP + D-Glucose 1-phosphate + H+ → ADPglucose + Diphosphate | cytosol | 2.7.7.27 | CLOINNGCF_009876425_08200 or CLOINNGCF_009876425_08205 or CLOINNGCF_009876425_19570 or (CLOINNGCF_009876425_08200 and CLOINNGCF_009876425_08205) | -
Glucokinase/hexokinase (glc-A) | ATP + Alpha D-glucose → ADP + Alpha-D-glucose 6 phosphate + H+ | cytosol | - | CLOINNGCF_009876425_11860 | -
Phosphoglycerate mutase | D-Glycerate 2-phosphate ⇌ 3-Phospho-D-glycerate | cytosol | 5.4.2.1, 5.4.2.11, 5.4.2.12 | CLOINNGCF_009876425_05820 or CLOINNGCF_009876425_06700 or CLOINNGCF_009876425_11900 or CLOINNGCF_009876425_15855 | -
1,4-alpha-glucan branching enzyme (glycogen -> bglycogen) | Glycogen C6H10O5 → Branching glycogen | cytosol | 2.4.1.18 | CLOINNGCF_009876425_12860 | -
Glycogen debranching enzyme (bglycogen -> glycogen) | Branching glycogen → Glycogen C6H10O5 | cytosol | 2.4.1.18 | - | -

Genes: CLOINNGCF_009876425_14085, CLOINNGCF_009876425_20575, CLOINNGCF_009876425_00625, CLOINNGCF_009876425_00785, CLOINNGCF_009876425_06125, CLOINNGCF_009876425_08330, CLOINNGCF_009876425_13955, CLOINNGCF_009876425_15740, CLOINNGCF_009876425_15905, CLOINNGCF_009876425_21340, CLOINNGCF_009876425_04360, CLOINNGCF_009876425_03745, CLOINNGCF_009876425_18490, CLOINNGCF_009876425_07665, CLOINNGCF_009876425_00125, CLOINNGCF_009876425_11780, CLOINNGCF_009876425_15560, CLOINNGCF_009876425_11590, CLOINNGCF_009876425_20635, CLOINNGCF_009876425_12860, CLOINNGCF_009876425_08200, CLOINNGCF_009876425_08205, CLOINNGCF_009876425_19570, CLOINNGCF_009876425_11860, CLOINNGCF_009876425_04335, CLOINNGCF_009876425_15625, CLOINNGCF_009876425_01270, CLOINNGCF_009876425_09440, CLOINNGCF_009876425_15690, CLOINNGCF_009876425_13095, CLOINNGCF_009876425_00995, CLOINNGCF_009876425_05820, CLOINNGCF_009876425_06700, CLOINNGCF_009876425_11900, CLOINNGCF_009876425_15855, CLOINNGCF_009876425_04465, CLOINNGCF_009876425_05435, CLOINNGCF_009876425_15685, CLOINNGCF_009876425_00990

Subsystem: Glycolysis / Gluconeogenesis